Amino sugar and nucleotide sugar metabolism in Mitsuokella jalaludinii
Subsystem of 187979.0 (lanl/friendlyNets), a genome-scale metabolic model of Mitsuokella jalaludinii. It holds 13 reactions and 11 genes.
The model file names no subsystems; reactions are grouped by the subsystem or pathway that their identifiers have in BiGG, VMH, KEGG or MetaCyc, so a group may be only a fragment of its pathway.

1. N-acetylmuramate 6-phosphate hydro-lyase (N-acetyl-D-glucosamine 6-phosphate forming), EC 4.2.1.126
   MurNAc 6-phosphate + H2O <=> D-Lactate + H+ + N-Acetyl-D-glucosamine 6-phosphate  (cytosol)
   Genes: WP_270528530.1

2. N-Acetyl-D-glucosamine-6-phosphate amidohydrolase, EC 3.5.1.25
   N-Acetyl-D-glucosamine 6-phosphate + H2O <=> Acetate + D-Glucosamine phosphate  (cytosol)
   Genes: WP_270528504.1

3. D-glucosamine-6-phosphate aminohydrolase (ketol isomerizing), EC 3.5.99.6
   H2O + D-Glucosamine phosphate => NH3 + D-fructose-6-phosphate  (cytosol)
   Genes: WP_270528258.1

4. D-Glucosamine 1-phosphate 1,6-phosphomutase, EC 5.4.2.10
   D-Glucosamine1-phosphate <=> D-Glucosamine phosphate  (cytosol)
   Genes: WP_226867583.1

5. UDP-N-acetylmuramate:NADP+ oxidoreductase, EC 1.1.1.158, 1.3.1.98
   UDP-MurNAc + NADP <=> UDP-N-acetylglucosamine enolpyruvate + NADPH + H+  (cytosol)
   Genes: WP_270528296.1

6. chitobiose N-acetylglucosaminohydrolase, EC 3.2.1.52
   Chitobiose + H2O => 2 N-Acetyl-D-glucosamine  (cytosol)
   Genes: WP_270528038.1

7. Acetyl-CoA:D-glucosamine-1-phosphate N-acetyltransferase, EC 2.3.1.157
   D-Glucosamine1-phosphate + Acetyl-CoA => N-Acetyl-D-glucosamine1-phosphate + CoA + H+  (cytosol)
   Genes: glmU [WP_036378524.1] and glmU [WP_036378524.1]

8. UTP:N-acetyl-alpha-D-glucosamine-1-phosphate uridylyltransferase, EC 2.7.7.23
   UTP + N-Acetyl-D-glucosamine1-phosphate => PPi + UDP-N-acetylglucosamine  (cytosol)
   Genes: glmU [WP_036378524.1] and glmU [WP_036378524.1]

9. UDP-N-acetyl-D-glucosamine 2-epimerase, EC 3.2.1.183, 5.1.3.14
   H2O + UDP-N-acetylglucosamine => N-Acetyl-D-mannosamine + UDP  (cytosol)
   Genes: WP_270528080.1

10. ATP:N-acyl-D-mannosamine 6-phosphotransferase, EC 2.7.1.60
   ATP + N-Acetyl-D-mannosamine => N-Acetylmannosamine 6-phosphate + ADP + H+  (cytosol)
   Genes: WP_270528513.1 or WP_270527835.1

11. UDP-N-acetyl-D-glucosamine 2-epimerase, EC 5.1.3.14
   UDP-N-acetylglucosamine <=> UDP-N-acetyl-D-mannosamine  (cytosol)
   Genes: WP_270528080.1

12. Phosphoenolpyruvate:UDP-N-acetyl-D-glucosamine 1-carboxyvinyl-transferase, EC 2.5.1.7
   UDP-N-acetylglucosamine + Phosphoenolpyruvate => Phosphate + UDP-N-acetylglucosamine enolpyruvate  (cytosol)
   Genes: murA [WP_036378472.1]

13. UDP-N-acetyl-D-glucosamine 4-epimerase, EC 5.1.3.2, 5.1.3.7
   UDP-N-acetylglucosamine => UDP-N-acetyl-D-galactosamine  (cytosol)